Model Exported from COBRA Toolbox (emilpaulitz/PCM): Strigol biosynthesis
Organism: an organism or community that the file does not name
8 reactions and 4 genes.

1. beta-carotene 9-cis-all-trans isomerase (R10282), EC 5.2.1.14
   beta-Carotene ⇌ 9-cis-beta-Carotene  (chloroplast)
   Genes: AT1G03055

2. 9-cis-beta-carotene:O2 oxidoreductase (9',10'-cleaving) (R10557), EC 1.13.11.68
   O2, oxygen + 9-cis-beta-Carotene ⇌ 9-cis-10'-Apo-beta-carotenal + beta-Ionone  (chloroplast)
   Genes: AT2G44990

3. 9-cis-10'-apo-beta-carotenal:O2 oxidoreductase (14,15-cleaving, carlactone-forming) (R10558), EC 1.13.11.69
   2 O2, oxygen + 9-cis-10'-Apo-beta-carotenal ⇌ Carlactone + (2E,4E,6E)-7-Hydroxy-4-methylhepta-2,4,6-trienal  (chloroplast)
   Genes: AT4G32810

4. R13560, EC 1.14.-.-
   3 O2, oxygen + 2 Carlactone ⇌ 2 H2O, water + 2 (11R)-Carlactonoic acid  (chloroplast)
   Genes: AT2G26170
   Note: Modified to account for stoichiometry; Mechanism unknown

5. R13563
   O2, oxygen + 2 (11R)-Carlactonoic acid ⇌ 2 H2O, water + 2 5-Deoxystrigol  (chloroplast)
   Genes: AT1G03055
   Note: Modified to account for stoichiometry; Mechanism unknown

6. R08990, EC 1.14.13.-
   O2, oxygen + 2 5-Deoxystrigol ⇌ 2 Strigol  (chloroplast)
   Genes: AT1G03055
   Note: Modified to account for stoichiometry; Mechanism unknown

7. Strigol transporter (Tr_strigol)
   Strigol [chloroplast] → Strigol [cytosol]

Boundary reactions, chloroplast, leaves the system: (2E,4E,6E)-7-Hydroxy-4-methylhepta-2,4,6-trienal.

Genes: AT1G03055, AT2G44990, AT4G32810, AT2G26170